# Biosynthesis of secondary metabolites - Culex pipiens pallens (northern house mosquito) (part 1 of 2)
KEGG pathway cpii01110
Organism: Culex pipiens pallens (northern house mosquito) (Eukaryotes > Animals > Insects > Diptera)
Projected from a reference pathway through KEGG orthologs, so not all of it need apply to this organism.
Class: Pathway map

C5 isoprenoid biosynthesis, mevalonate pathway (module M00095, complete in this genome):
1) Acetyl-CoA <=> Acetoacetyl-CoA. 2 Acetyl-CoA <=> CoA + Acetoacetyl-CoA (R00238, EC 2.3.1.16, 2.3.1.9). Catalysed by acetyl-CoA C-acetyltransferase: Acat2 (120413065), Acat1 (120421686); acetyl-CoA acyltransferase 2: yip2 (120424982); acetyl-CoA acyltransferase: Mtpbeta (120422673).
2) Acetoacetyl-CoA + Acetyl-CoA <=> (S)-3-Hydroxy-3-methylglutaryl-CoA. (S)-3-Hydroxy-3-methylglutaryl-CoA + CoA <=> Acetyl-CoA + H2O + Acetoacetyl-CoA (R01978, EC 2.3.3.10). Catalysed by hydroxymethylglutaryl-CoA synthase: 120430975.
3) (S)-3-Hydroxy-3-methylglutaryl-CoA <=> (R)-Mevalonate. (R)-Mevalonate + CoA + 2 NADP+ <=> (S)-3-Hydroxy-3-methylglutaryl-CoA + 2 NADPH + 2 H+ (R02082, EC 1.1.1.34). Catalysed by hydroxymethylglutaryl-CoA reductase (NADPH): Hmgcr (120415604).
4) (R)-Mevalonate <=> (R)-5-Phosphomevalonate. ATP + (R)-Mevalonate <=> ADP + (R)-5-Phosphomevalonate (R02245, EC 2.7.1.36). Catalysed by mevalonate kinase: 120414563.
5) (R)-5-Phosphomevalonate <=> (R)-5-Diphosphomevalonate. ATP + (R)-5-Phosphomevalonate <=> ADP + (R)-5-Diphosphomevalonate (R03245, EC 2.7.4.2). Catalysed by phosphomevalonate kinase: 120413358.
6) (R)-5-Diphosphomevalonate <=> Isopentenyl diphosphate. ATP + (R)-5-Diphosphomevalonate <=> ADP + Orthophosphate + Isopentenyl diphosphate + CO2 (R01121, EC 4.1.1.33). Catalysed by diphosphomevalonate decarboxylase: 120418093, 120419900.
7) Isopentenyl diphosphate <=> Dimethylallyl diphosphate (R01123, EC 5.3.3.2). Catalysed by isopentenyl-diphosphate Delta-isomerase: Idi (120423950).

C10-C20 isoprenoid biosynthesis, non-plant eukaryotes (module M00367, complete in this genome):
1) Dimethylallyl diphosphate + Isopentenyl diphosphate <=> Geranyl diphosphate. Dimethylallyl diphosphate + Isopentenyl diphosphate <=> Diphosphate + Geranyl diphosphate (R01658, EC 2.5.1.1). Catalysed by farnesyl diphosphate synthase: 120418804, 120418827, 120418838, 120418840; geranylgeranyl diphosphate synthase, type III: qm (120415744).
2) Geranyl diphosphate + Isopentenyl diphosphate <=> trans,trans-Farnesyl diphosphate. Geranyl diphosphate + Isopentenyl diphosphate <=> Diphosphate + trans,trans-Farnesyl diphosphate (R02003, EC 2.5.1.10). Catalysed by farnesyl diphosphate synthase: 120418804, 120418827, 120418838, 120418840; geranylgeranyl diphosphate synthase, type III: qm.
3) trans,trans-Farnesyl diphosphate + Isopentenyl diphosphate <=> Geranylgeranyl diphosphate. trans,trans-Farnesyl diphosphate + Isopentenyl diphosphate <=> Diphosphate + Geranylgeranyl diphosphate (R02061, EC 2.5.1.29). Catalysed by geranylgeranyl diphosphate synthase, type III: qm.

Photorespiration (module M00532, partly present):
1) D-Ribulose 1,5-bisphosphate <=> 2-Phosphoglycolate + 3-Phospho-D-glycerate. Reaction R03140. No gene is listed for this step.
2) 2-Phosphoglycolate <=> Glycolate. 2-Phosphoglycolate + H2O <=> Glycolate + Orthophosphate (R01334, EC 3.1.3.18). Catalysed by phosphoglycolate phosphatase: 120412353.
3) Glycolate + Oxygen <=> Glyoxylate + Hydrogen peroxide (R00475, EC 1.1.3.15). Catalysed by (S)-2-hydroxy-acid oxidase: 120414224, 120414230, 120414234.
4) Hydrogen peroxide <=> Oxygen. 2 Hydrogen peroxide <=> Oxygen + 2 H2O (R00009, EC 1.11.1.6). Catalysed by catalase: 120426138.
5) From the product of step 3: Glyoxylate + L-Glutamate <=> 2-Oxoglutarate + Glycine. Glycine + 2-Oxoglutarate <=> Glyoxylate + L-Glutamate (R00372, EC 2.6.1.44). Catalysed by alanine-glyoxylate transaminase / (R)-3-amino-2-methylpropionate-pyruvate transaminase: 120422215; alanine-glyoxylate transaminase / serine-glyoxylate transaminase / serine-pyruvate transaminase: 120424624, 120424682, 120429746.
  Alternative to step 5: Glyoxylate => Glycine. L-Alanine + Glyoxylate <=> Pyruvate + Glycine (R00369, EC 2.6.1.44). Catalysed by alanine-glyoxylate transaminase / (R)-3-amino-2-methylpropionate-pyruvate transaminase: 120422215; alanine-glyoxylate transaminase / serine-glyoxylate transaminase / serine-pyruvate transaminase: 120424624, 120424682, 120429746.
6) Glycine <=> L-Serine. 5,10-Methylenetetrahydrofolate + Glycine + H2O <=> Tetrahydrofolate + L-Serine (R00945, EC 2.1.2.1). Catalysed by glycine hydroxymethyltransferase: Shmt (120424529).
7) L-Serine + Glyoxylate <=> Hydroxypyruvate + Glycine (R00588, EC 2.6.1.45). Catalysed by alanine-glyoxylate transaminase / serine-glyoxylate transaminase / serine-pyruvate transaminase: 120424624, 120424682, 120429746.
8) Hydroxypyruvate <=> D-Glycerate. D-Glycerate + NAD+ <=> Hydroxypyruvate + NADH + H+ (R01388, EC 1.1.1.81). Catalysed by glyoxylate/hydroxypyruvate reductase: 120427017, 120430190, 120430191. Alternatively: D-Glycerate + NADP+ <=> Hydroxypyruvate + NADPH + H+ (R01392, EC 1.1.1.79, 1.1.1.81). Catalysed by glyoxylate/hydroxypyruvate reductase: 120427017, 120430190, 120430191.
9) D-Glycerate <=> 3-Phospho-D-glycerate. Reaction R01514. No gene is listed for this step.
10) From the product of step 7: Glycine <=> Ammonia. Glycine + Tetrahydrofolate + NAD+ <=> 5,10-Methylenetetrahydrofolate + Ammonia + CO2 + NADH + H+ (R01221, EC 1.4.1.27). Catalysed by glycine cleavage system P protein (glycine dehydrogenase): 120429496; dihydrolipoyl dehydrogenase: 120416989; glycine cleavage system T protein (aminomethyltransferase): 120421608; glycine cleavage system H protein: ppl (120420685).

Heme biosynthesis, plants and bacteria, glutamate => heme (module M00121, partly present):
1) L-Glutamate <=> L-Glutamyl-tRNA(Glu). tRNA(Glu) + L-Glutamate + ATP <=> L-Glutamyl-tRNA(Glu) + Diphosphate + AMP (R05578, EC 6.1.1.17). Catalysed by glutamyl-tRNA synthetase: GluRS-m (120417335); bifunctional glutamyl/prolyl-tRNA synthetase: 120429000.
2) L-Glutamyl-tRNA(Glu) <=> (S)-4-Amino-5-oxopentanoate. Reaction R04109. No gene is listed for this step.
3) (S)-4-Amino-5-oxopentanoate <=> 5-Aminolevulinate. Reaction R02272. No gene is listed for this step.
4) 5-Aminolevulinate <=> Porphobilinogen. 2 5-Aminolevulinate <=> Porphobilinogen + 2 H2O (R00036, EC 4.2.1.24). Catalysed by porphobilinogen synthase: 120429785, 120430863.
5) Porphobilinogen <=> Hydroxymethylbilane. 4 Porphobilinogen + H2O <=> Hydroxymethylbilane + 4 Ammonia (R00084, EC 2.5.1.61). Catalysed by hydroxymethylbilane synthase: l(3)02640 (120428255).
6) Hydroxymethylbilane <=> Uroporphyrinogen III. Hydroxymethylbilane <=> Uroporphyrinogen III + H2O (R03165, EC 4.2.1.75). Catalysed by uroporphyrinogen-III synthase: 120427066.
7) Uroporphyrinogen III <=> Coproporphyrinogen III. Reaction R03197. No gene is listed for this step.
8) Coproporphyrinogen III <=> Protoporphyrinogen IX. Coproporphyrinogen III + Oxygen <=> Protoporphyrinogen IX + 2 CO2 + 2 H2O (R03220, EC 1.3.3.3). Catalysed by coproporphyrinogen III oxidase: Coprox (120421491).
9) Protoporphyrinogen IX <=> Protoporphyrin. Protoporphyrinogen IX + 3 Oxygen <=> Protoporphyrin + 3 Hydrogen peroxide (R03222, EC 1.3.3.4). Catalysed by protoporphyrinogen/coproporphyrinogen III oxidase: Ppox (120425430).
10) Protoporphyrin <=> Heme. Reaction R00310. No gene is listed for this step.

Glyoxylate cycle (module M00012, partly present):
1) Acetyl-CoA + Oxaloacetate <=> Citrate. Citrate + CoA <=> Acetyl-CoA + H2O + Oxaloacetate (R00351, EC 2.3.3.1). Catalysed by citrate synthase: 120424434, 120428134.
2) Citrate <=> cis-Aconitate. Citrate <=> cis-Aconitate + H2O (R01325, EC 4.2.1.3). Catalysed by aconitate hydratase: 120419834, 120428395.
3) cis-Aconitate <=> Isocitrate. Isocitrate <=> cis-Aconitate + H2O (R01900, EC 4.2.1.3). Catalysed by aconitate hydratase: 120419834, 120428395.
4) Isocitrate <=> Glyoxylate. Reaction R00479. No gene is listed for this step.
5) Acetyl-CoA + Glyoxylate => (S)-Malate. Reaction R00472 or R00473 then R10612. No gene is listed for this step.
6) (S)-Malate <=> Oxaloacetate. (S)-Malate + NAD+ <=> Oxaloacetate + NADH + H+ (R00342, EC 1.1.1.37). Catalysed by malate dehydrogenase: Mdh1 (120419078); malate dehydrogenase: Mdh2 (120414329).

Ornithine-ammonia cycle (module M00978, partly present):
1) Ammonia <=> L-Glutamine. ATP + L-Glutamate + Ammonia <=> ADP + Orthophosphate + L-Glutamine (R00253, EC 6.3.1.2). Catalysed by glutamine synthetase: 120412806, 120425156, Gs2 (120431993).
2) L-Glutamine <=> Carbamoyl phosphate. 2 ATP + L-Glutamine + HCO3- + H2O <=> 2 ADP + Orthophosphate + L-Glutamate + Carbamoyl phosphate (R00575, EC 6.3.5.5). Catalysed by carbamoyl-phosphate synthase / aspartate carbamoyltransferase / dihydroorotase: rudimentary (120432271).
3) Carbamoyl phosphate <=> L-Citrulline. Reaction R01398. No gene is listed for this step.
4) L-Citrulline <=> N-(L-Arginino)succinate. ATP + L-Citrulline + L-Aspartate <=> AMP + Diphosphate + N-(L-Arginino)succinate (R01954, EC 6.3.4.5). Catalysed by argininosuccinate synthase: Ass (120417016).
5) N-(L-Arginino)succinate <=> L-Arginine. N-(L-Arginino)succinate <=> Fumarate + L-Arginine (R01086, EC 4.3.2.1). Catalysed by argininosuccinate lyase: Argl (120421995).
6) L-Arginine <=> CO2 + Ammonia. Reaction R13308. No gene is listed for this step.

Further reactions:
  Delta7-Avenasterol <=> 5-Dehydroavenasterol. Delta7-Avenasterol + 2 Ferrocytochrome b5 + Oxygen + 2 H+ <=> 5-Dehydroavenasterol + 2 Ferricytochrome b5 + 2 H2O (R07486, EC 1.14.19.20). Catalysed by Delta7-sterol 5-desaturase: 120422188, 120422197.
  Isofucosterol <=> beta-Sitosterol. Isofucosterol + NADPH + H+ <=> beta-Sitosterol + NADP+ (R07488, EC 1.3.1.-). Catalysed by Delta24-sterol reductase: 120424150.
  Episterol <=> 5-Dehydroepisterol. Episterol + 2 Ferrocytochrome b5 + Oxygen + 2 H+ <=> 5-Dehydroepisterol + 2 Ferricytochrome b5 + 2 H2O (R07491, EC 1.14.19.20). Catalysed by Delta7-sterol 5-desaturase: 120422188, 120422197.
  24-Methylenecholesterol <=> Campesterol. 24-Methylenecholesterol + NADPH + H+ <=> Campesterol + NADP+ (R07493, EC 1.3.1.-). Catalysed by Delta24-sterol reductase: 120424150.
  4,4-Dimethyl-5alpha-cholesta-8,14,24-trien-3beta-ol <=> 14-Demethyllanosterol. 14-Demethyllanosterol + NADP+ <=> 4,4-Dimethyl-5alpha-cholesta-8,14,24-trien-3beta-ol + NADPH + H+ (R05639, EC 1.3.1.70). Catalysed by Delta14-sterol reductase (lamin-B receptor): LBR (120414389).
  OPC8-CoA <=> trans-2-Enoyl-OPC8-CoA. OPC8-CoA + FAD <=> trans-2-Enoyl-OPC8-CoA + FADH2 (R07888, EC 1.3.3.6). Catalysed by acyl-CoA oxidase: 120412810, Acox3 (120414657), 120424707, 120432591, 120432593.
  OPC6-CoA <=> trans-2-Enoyl-OPC6-CoA. OPC6-CoA + FAD <=> trans-2-Enoyl-OPC6-CoA + FADH2 (R07892, EC 1.3.3.6). Catalysed by acyl-CoA oxidase: 120412810, Acox3, 120424707, 120432591, 120432593.
  OPC4-CoA <=> trans-2-Enoyl-OPC4-CoA. OPC4-CoA + FAD <=> trans-2-Enoyl-OPC4-CoA + FADH2 (R07896, EC 1.3.3.6). Catalysed by acyl-CoA oxidase: 120412810, Acox3, 120424707, 120432591, 120432593.
  4-Coumarate <=> p-Coumaroyl-CoA. ATP + 4-Coumarate + CoA <=> AMP + Diphosphate + p-Coumaroyl-CoA (R01616, EC 6.2.1.12). Catalysed by 4-coumarate--CoA ligase: 120413328, 120413353, 120413359, pdgy (120418240), 120420753, 120421293, 120421295, 120421818, 120422468, 120422469, 120422470, 120422471, 120422527, 120426568, 120426657, 120426658, 120427907, 120429628, 120430193.
  3-Methyl-2-oxobutanoic acid <=> L-Valine. L-Valine + 2-Oxoglutarate <=> 3-Methyl-2-oxobutanoic acid + L-Glutamate (R01214, EC 2.6.1.42). Catalysed by branched-chain amino acid aminotransferase: Bcat (120413339).
  (S)-3-Methyl-2-oxopentanoic acid <=> L-Isoleucine. L-Isoleucine + 2-Oxoglutarate <=> (S)-3-Methyl-2-oxopentanoic acid + L-Glutamate (R02199, EC 2.6.1.42). Catalysed by branched-chain amino acid aminotransferase: Bcat.
  4-Hydroxybenzoate + all-trans-Polyprenyl diphosphate <=> 4-Hydroxy-3-polyprenylbenzoate. all-trans-Polyprenyl diphosphate + 4-Hydroxybenzoate <=> 4-Hydroxy-3-polyprenylbenzoate + Diphosphate (R05000, EC 2.5.1.39). Catalysed by 4-hydroxybenzoate polyprenyltransferase: Coq2 (120424261).
  2-Methoxy-6-all-trans-polyprenyl-1,4-benzoquinol <=> 5-Methoxy-2-methyl-3-(all-trans-polyprenyl)benzene-1,4-diol. S-Adenosyl-L-methionine + 2-Methoxy-6-all-trans-polyprenyl-1,4-benzoquinol <=> S-Adenosyl-L-homocysteine + 5-Methoxy-2-methyl-3-(all-trans-polyprenyl)benzene-1,4-diol (R09737, EC 2.1.1.201). Catalysed by 2-methoxy-6-polyprenyl-1,4-benzoquinol methylase: Coq5 (120416644).
  5-Methoxy-2-methyl-3-(all-trans-polyprenyl)benzene-1,4-diol <=> 3-Demethylubiquinol. 5-Methoxy-2-methyl-3-(all-trans-polyprenyl)benzene-1,4-diol + Reduced acceptor + Oxygen <=> 3-Demethylubiquinol + Acceptor + H2O (R12067, EC 1.14.99.60). Catalysed by 3-demethoxyubiquinol 3-hydroxylase: Coq7 (120422045).
  D-Fructose 6-phosphate <=> D-Mannose 6-phosphate. D-Mannose 6-phosphate <=> D-Fructose 6-phosphate (R00772, EC 5.3.1.8). Catalysed by mannose-6-phosphate isomerase: Mpi (120413306).
  D-Mannose 6-phosphate <=> D-Mannose 1-phosphate (R01818, EC 5.4.2.8). Catalysed by phosphomannomutase: Pmm2 (120412332).
  D-Mannose 1-phosphate <=> GDP-mannose. GTP + D-Mannose 1-phosphate <=> Diphosphate + GDP-mannose (R00885, EC 2.7.7.13). Catalysed by mannose-1-phosphate guanylyltransferase: Gmppa (120415864), Gmppb (120423923).
  Glycine <=> 5-Aminolevulinate. Succinyl-CoA + Glycine <=> 5-Aminolevulinate + CoA + CO2 (R00830, EC 2.3.1.37). Catalysed by 5-aminolevulinate synthase: Alas (120414813).
  L-Methionine <=> S-Adenosyl-L-methionine. Orthophosphate + Diphosphate + S-Adenosyl-L-methionine <=> ATP + L-Methionine + H2O (R00177, EC 2.5.1.6). Catalysed by S-adenosylmethionine synthetase: Sam-S (120423392).
  L-Tryptophan <=> Tryptamine. L-Tryptophan <=> Tryptamine + CO2 (R00685, EC 4.1.1.105, 4.1.1.28). Catalysed by aromatic-L-amino-acid/L-tryptophan decarboxylase: 120415536.
  Amylose <=> Starch (R02110, EC 2.4.1.18). Catalysed by 1,4-alpha-glucan branching enzyme: AGBE (120424388).
  L-Aspartate <=> beta-Alanine. L-Aspartate <=> beta-Alanine + CO2 (R00489, EC 4.1.1.11, 4.1.1.15). Catalysed by glutamate decarboxylase: Gad1 (120421391); sulfinoalanine decarboxylase / aspartate 1-decarboxylase: 120412797, 120426304, black (120428296).
  Phenylpyruvate <=> L-Phenylalanine. L-Phenylalanine + 2-Oxoglutarate <=> Phenylpyruvate + L-Glutamate (R00694, EC 2.6.1.1). Catalysed by aspartate aminotransferase, cytoplasmic: Got1 (120428729); aspartate aminotransferase, mitochondrial: Got2 (120428234).
  24-Methylenecholesterol <=> 24-epi-Campesterol. 24-Methylenecholesterol + NADPH + H+ <=> 24-epi-Campesterol + NADP+ (R11096, EC 1.3.1.-). Catalysed by Delta24-sterol reductase: 120424150.
  trans,trans-Farnesyl diphosphate <=> ditrans,polycis-Polyprenyl diphosphate. trans,trans-Farnesyl diphosphate + n Isopentenyl diphosphate <=> ditrans,polycis-Polyprenyl diphosphate + n Diphosphate (R05556, EC 2.5.1.87). Catalysed by ditrans,polycis-polyprenyl diphosphate synthase: Dhdds (120419308); dehydrodolichyl diphosphate syntase complex subunit NUS1: Tango14 (120430599).
  trans,trans-Farnesyl diphosphate <=> all-trans-Decaprenyl diphosphate. trans,trans-Farnesyl diphosphate + 7 Isopentenyl diphosphate <=> all-trans-Decaprenyl diphosphate + 7 Diphosphate (R09249, EC 2.5.1.91). Catalysed by decaprenyl-diphosphate synthase subunit 1: qless (120425470); decaprenyl-diphosphate synthase subunit 2: 120427569, Pdss2 (120427570), 120427574.
  trans,trans-Farnesyl diphosphate <=> S-Farnesyl protein. trans,trans-Farnesyl diphosphate + Protein-cysteine <=> S-Farnesyl protein + Diphosphate (R09844, EC 2.5.1.58). Catalysed by protein farnesyltransferase subunit beta: Fntb (120431860); protein farnesyltransferase/geranylgeranyltransferase type-1 subunit alpha: Fnta (120430842).
  S-Farnesyl protein <=> Protein C-terminal S-farnesyl-L-cysteine. S-Farnesyl protein + H2O <=> Protein C-terminal S-farnesyl-L-cysteine + Peptide (R09845, EC 3.4.24.84). Catalysed by STE24 endopeptidase: 120414828.
  Protein C-terminal S-farnesyl-L-cysteine <=> Protein C-terminal S-farnesyl-L-cysteine methyl ester. S-Adenosyl-L-methionine + Protein C-terminal S-farnesyl-L-cysteine <=> S-Adenosyl-L-homocysteine + Protein C-terminal S-farnesyl-L-cysteine methyl ester (R04496, EC 2.1.1.100). Catalysed by protein-S-isoprenylcysteine O-methyltransferase: ste14 (120423827).
  Zymosterol <=> 5alpha-Cholest-8-en-3beta-ol. Zymosterol + NADPH + H+ <=> 5alpha-Cholest-8-en-3beta-ol + NADP+ (R07498, EC 1.3.1.72). Catalysed by Delta24-sterol reductase: 120424150.
  Acyl-carrier protein + Malonyl-CoA <=> Malonyl-[acyl-carrier protein]. Malonyl-CoA + Acyl-carrier protein <=> CoA + Malonyl-[acyl-carrier protein] (R01626, EC 2.3.1.39). Catalysed by [acyl-carrier-protein] S-malonyltransferase: beg (120424198).
  Acetyl-CoA + Oxaloacetate <=> Citrate. ATP + Citrate + CoA <=> ADP + Orthophosphate + Acetyl-CoA + Oxaloacetate (R00352, EC 2.3.3.8). Catalysed by ATP citrate (pro-S)-lyase: 120428532, 120431973.
  Acetyl-CoA <=> Malonyl-CoA. ATP + Acetyl-CoA + HCO3- <=> ADP + Orthophosphate + Malonyl-CoA (R00742, EC 6.4.1.2). Catalysed by acetyl-CoA carboxylase / biotin carboxylase 1: ACC (120422293).
  Acetaldehyde <=> Acetate. Acetaldehyde + NAD+ + H2O <=> Acetate + NADH + H+ (R00710, EC 1.2.1.3). Catalysed by aldehyde dehydrogenase (NAD+): Aldh-III (120417456), 120418640, 120427860, Aldh (120430572); aldehyde dehydrogenase family 7 member A1: Aldh7A1 (120429236).
  Acetate <=> Acetyl-CoA. ATP + Acetate + CoA <=> AMP + Diphosphate + Acetyl-CoA (R00235, EC 6.2.1.1). Catalysed by acetyl-CoA synthetase: AcCoAS (120420652).
  Propanoyl-CoA + Acetyl-CoA <=> 2-Methylacetoacetyl-CoA. Propanoyl-CoA + Acetyl-CoA <=> CoA + 2-Methylacetoacetyl-CoA (R00927, EC 2.3.1.16). Catalysed by acetyl-CoA acyltransferase 2: yip2; acetyl-CoA acyltransferase: Mtpbeta.
  trans-Cinnamate <=> Cinnamoyl-CoA. ATP + trans-Cinnamate + CoA <=> AMP + Diphosphate + Cinnamoyl-CoA (R02255, EC 6.2.1.12). Catalysed by 4-coumarate--CoA ligase: 120413328, 120413353, 120413359, pdgy, 120420753, 120421293, 120421295, 120421818, 120422468, 120422469, 120422470, 120422471, 120422527, 120426568, 120426657, 120426658, 120427907, 120429628, 120430193.
  Acetaldehyde <=> Acetate. Acetaldehyde + NADP+ + H2O <=> Acetate + NADPH + H+ (R00711, EC 1.2.1.5). Catalysed by aldehyde dehydrogenase (NAD(P)+): 120417471.
  Very-long-chain acyl-CoA + Malonyl-CoA <=> Very-long-chain 3-oxoacyl-CoA. Very-long-chain acyl-CoA + Malonyl-CoA <=> Very-long-chain 3-oxoacyl-CoA + CO2 + CoA (R10825, EC 2.3.1.199). Catalysed by elongation of very long chain fatty acids protein 6: Baldspot (120424487); elongation of very long chain fatty acids protein 1: 120418799; elongation of very long chain fatty acids protein 4: 120415344, 120415397, 120418798, bond (120421298), 120423367, 120424481, 120427103, 120428400, 120431895; elongation of very long chain fatty acids protein 7: 120412768, 120418800, 120420316, 120420428, sit (120421294), 120423379, 120429045, 120429624, Elovl7 (120429627), 120430351.
  Malonyl-CoA <=> Dodecanoyl-[acyl-carrier protein]. Malonyl-CoA + Acetyl-CoA <=> Dodecanoyl-[acyl-carrier protein] (R11671). Catalysed by [acyl-carrier-protein] S-malonyltransferase: beg.
  4-Hydroxybenzoate + all-trans-Nonaprenyl diphosphate <=> 3-Nonaprenyl-4-hydroxybenzoate. all-trans-Nonaprenyl diphosphate + 4-Hydroxybenzoate <=> Diphosphate + 3-Nonaprenyl-4-hydroxybenzoate (R07273, EC 2.5.1.39). Catalysed by 4-hydroxybenzoate polyprenyltransferase: Coq2.
  L-Aspartate <=> Oxaloacetate. L-Aspartate + 2-Oxoglutarate <=> Oxaloacetate + L-Glutamate (R00355, EC 2.6.1.1). Catalysed by aspartate aminotransferase, cytoplasmic: Got1; aspartate aminotransferase, mitochondrial: Got2.
  Pyruvate <=> Phosphoenolpyruvate. ATP + Pyruvate <=> ADP + Phosphoenolpyruvate (R00200, EC 2.7.1.40). Catalysed by pyruvate kinase: 120424232.
  Pyruvate <=> Acetyl-CoA. Pyruvate + CoA + NAD+ <=> Acetyl-CoA + CO2 + NADH + H+ (R00209, EC 1.2.1.104). Catalysed by pyruvate dehydrogenase E1 component subunit alpha: 120424465, 120428308; pyruvate dehydrogenase E1 component subunit beta: Pdhb (120426912); dihydrolipoyl dehydrogenase: 120416989; pyruvate dehydrogenase E2 component (dihydrolipoyllysine-residue acetyltransferase): muc (120413135).
  Oxaloacetate <=> Phosphoenolpyruvate. GTP + Oxaloacetate <=> GDP + Phosphoenolpyruvate + CO2 (R00431, EC 4.1.1.32). Catalysed by phosphoenolpyruvate carboxykinase (GTP): 120417114, 120417115, 120417116.
  Oxaloacetate <=> Phosphoenolpyruvate. ITP + Oxaloacetate <=> IDP + Phosphoenolpyruvate + CO2 (R00726, EC 4.1.1.32). Catalysed by phosphoenolpyruvate carboxykinase (GTP): 120417114, 120417115, 120417116.
  Caffeate <=> Caffeoyl-CoA. ATP + Caffeate + CoA <=> AMP + Diphosphate + Caffeoyl-CoA (R01943, EC 6.2.1.12). Catalysed by 4-coumarate--CoA ligase: 120413328, 120413353, 120413359, pdgy, 120420753, 120421293, 120421295, 120421818, 120422468, 120422469, 120422470, 120422471, 120422527, 120426568, 120426657, 120426658, 120427907, 120429628, 120430193.
  Ferulate <=> Feruloyl-CoA. ATP + Ferulate + CoA <=> AMP + Diphosphate + Feruloyl-CoA (R02194, EC 6.2.1.12). Catalysed by 4-coumarate--CoA ligase: 120413328, 120413353, 120413359, pdgy, 120420753, 120421293, 120421295, 120421818, 120422468, 120422469, 120422470, 120422471, 120422527, 120426568, 120426657, 120426658, 120427907, 120429628, 120430193.
  Sinapyl alcohol <=> Syringyl lignin (R03919, EC 1.11.1.7). Catalysed by peroxidase: 120418578; peroxiredoxin 6: Prx6a (120417619).
  Sinapate <=> Sinapoyl-CoA. ATP + Sinapate + CoA <=> AMP + Diphosphate + Sinapoyl-CoA (R02221, EC 6.2.1.12). Catalysed by 4-coumarate--CoA ligase: 120413328, 120413353, 120413359, pdgy, 120420753, 120421293, 120421295, 120421818, 120422468, 120422469, 120422470, 120422471, 120422527, 120426568, 120426657, 120426658, 120427907, 120429628, 120430193.
  5-Hydroxyferulic acid <=> 5-Hydroxyferuloyl-CoA. 5-Hydroxyferulic acid + CoA + ATP <=> 5-Hydroxyferuloyl-CoA + AMP + Diphosphate (R06583, EC 6.2.1.12). Catalysed by 4-coumarate--CoA ligase: 120413328, 120413353, 120413359, pdgy, 120420753, 120421293, 120421295, 120421818, 120422468, 120422469, 120422470, 120422471, 120422527, 120426568, 120426657, 120426658, 120427907, 120429628, 120430193.
  3,4-Dihydroxy-L-phenylalanine <=> Dopamine. 3,4-Dihydroxy-L-phenylalanine <=> Dopamine + CO2 (R02080, EC 4.1.1.28). Catalysed by aromatic-L-amino-acid/L-tryptophan decarboxylase: 120415536.
  Dopamine <=> 3,4-Dihydroxyphenylacetaldehyde. Dopamine + H2O + Oxygen <=> 3,4-Dihydroxyphenylacetaldehyde + Ammonia + Hydrogen peroxide (R04300, EC 1.4.3.4). Catalysed by monoamine oxidase: shps (120425840).
  L-Tyrosine <=> 3,4-Dihydroxy-L-phenylalanine. L-Tyrosine + Oxygen <=> 3,4-Dihydroxy-L-phenylalanine + H2O (R00731, EC 1.14.18.1). Catalysed by tyrosinase: 120412910, 120413405, 120413408, 120413414, 120413423, 120417857.
  L-Tyrosine <=> 3-(4-Hydroxyphenyl)pyruvate. L-Tyrosine + 2-Oxoglutarate <=> 3-(4-Hydroxyphenyl)pyruvate + L-Glutamate (R00734, EC 2.6.1.1). Catalysed by aspartate aminotransferase, cytoplasmic: Got1; aspartate aminotransferase, mitochondrial: Got2.
  L-Tyrosine <=> Tyramine. L-Tyrosine <=> Tyramine + CO2 (R00736, EC 4.1.1.28). Catalysed by aromatic-L-amino-acid/L-tryptophan decarboxylase: 120415536.
  Tyramine <=> Dopamine. Tyramine + Oxygen + NADH + H+ <=> Dopamine + NAD+ + H2O (R02383, EC 1.14.18.1). Catalysed by tyrosinase: 120412910, 120413405, 120413408, 120413414, 120413423, 120417857.
  L-Tyrosine <=> 3,4-Dihydroxy-L-phenylalanine. L-Tyrosine + Tetrahydrobiopterin + Oxygen <=> 3,4-Dihydroxy-L-phenylalanine + 4a-Hydroxytetrahydrobiopterin (R07212, EC 1.14.16.2). Catalysed by tyrosine 3-monooxygenase: ple (120412867).
  Coniferyl alcohol <=> Guaiacyl lignin (R02596, EC 1.11.1.7). Catalysed by peroxidase: 120418578; peroxiredoxin 6: Prx6a.
  4-Coumaryl alcohol <=> p-Hydroxyphenyl lignin (R04007, EC 1.11.1.7). Catalysed by peroxidase: 120418578; peroxiredoxin 6: Prx6a.
  Dimethylallyl diphosphate <=> tRNA containing 6-isopentenyladenosine. Dimethylallyl diphosphate + tRNA adenine <=> Diphosphate + tRNA containing 6-isopentenyladenosine (R01122, EC 2.5.1.75). Catalysed by tRNA dimethylallyltransferase: 120422065.
  Menaquinol <=> 2,3-Epoxymenaquinone. 2,3-Epoxymenaquinone + Gla protein + H2O <=> Menaquinol + Gla protein precursor + CO2 + Oxygen (R09991, EC 4.1.1.90). Catalysed by vitamin K-dependent gamma-carboxylase: 120430322, 120430752.
  Menaquinone <=> 2,3-Epoxymenaquinone. 2,3-Epoxymenaquinone + Dithiothreitol <=> Menaquinone + Oxidized dithiothreitol + H2O (R09992, EC 1.17.4.4). Catalysed by vitamin-K-epoxide reductase (warfarin-sensitive): Vkor (120430280).
  Phylloquinone <=> Vitamin K1 epoxide. Phylloquinone + Oxidized dithiothreitol + H2O <=> Vitamin K1 epoxide + Dithiothreitol (R03511, EC 1.17.4.4). Catalysed by vitamin-K-epoxide reductase (warfarin-sensitive): Vkor.
  Phylloquinol <=> Vitamin K1 epoxide. Gla protein + Vitamin K1 epoxide + H2O <=> Gla protein precursor + Phylloquinol + CO2 + Oxygen (R05144, EC 4.1.1.90). Catalysed by vitamin K-dependent gamma-carboxylase: 120430322, 120430752.
  L-Histidine <=> Histamine. L-Histidine <=> Histamine + CO2 (R01167, EC 4.1.1.22). Catalysed by histidine decarboxylase: Hdc (120424415).
  L-Glutamate <=> 2-Oxoglutarate. 2 L-Glutamate + NAD+ <=> L-Glutamine + 2-Oxoglutarate + NADH + H+ (R00093, EC 1.4.1.14). Catalysed by glutamate synthase (NADH): 120430753.
  2-Oxoglutarate <=> Succinyl-CoA. 2-Oxoglutarate + CoA + NAD+ <=> Succinyl-CoA + CO2 + NADH + H+ (R08549, EC 1.2.1.105). Catalysed by 2-oxoglutarate dehydrogenase E1 component: 120430316; dihydrolipoyl dehydrogenase: 120416989; 2-oxoglutarate dehydrogenase E2 component (dihydrolipoamide succinyltransferase): 120425504.
  L-Glutamate <=> L-Glutamyl 5-phosphate. ATP + L-Glutamate <=> ADP + L-Glutamyl 5-phosphate (R00239, EC 2.7.2.11). Catalysed by delta-1-pyrroline-5-carboxylate synthetase: P5CS (120423207).
  Coproporphyrinogen III <=> Coproporphyrin III. Coproporphyrinogen III + 3 Oxygen <=> Coproporphyrin III + 3 Hydrogen peroxide (R04178, EC 1.3.3.15). Catalysed by protoporphyrinogen/coproporphyrinogen III oxidase: Ppox.
  Heme <=> Biliverdin. Heme + 3 [Reduced NADPH---hemoprotein reductase] + 3 Oxygen <=> Biliverdin + CO + Fe2+ + 3 [Oxidized NADPH---hemoprotein reductase] + 3 H2O (R00311, EC 1.14.14.18). Catalysed by heme oxygenase 2: 120420937, 120431345.
  Heme <=> Heme O. Heme + H2O + trans,trans-Farnesyl diphosphate <=> Heme O + Diphosphate (R07411, EC 2.5.1.141). Catalysed by heme o synthase: Cox10 (120422988).
  Heme O <=> Heme A. Heme O + H2O + 2 Acceptor <=> Heme A + 2 Reduced acceptor (R07412, EC 1.17.99.9). Catalysed by heme a synthase: 120422497.
  3-Phospho-D-glycerate <=> 3-Phospho-D-glyceroyl phosphate. ATP + 3-Phospho-D-glycerate <=> ADP + 3-Phospho-D-glyceroyl phosphate (R01512, EC 2.7.2.3). Catalysed by phosphoglycerate kinase: Pgk (120422963).
  3-Phospho-D-glycerate <=> 3-Phosphonooxypyruvate. 3-Phospho-D-glycerate + NAD+ <=> 3-Phosphonooxypyruvate + NADH + H+ (R01513, EC 1.1.1.95). Catalysed by D-3-phosphoglycerate dehydrogenase / 2-oxoglutarate reductase: 120423189.
  L-Serine <=> Pyruvate. L-Serine <=> Pyruvate + Ammonia (R00220, EC 4.3.1.19). Catalysed by threonine dehydratase: 120425675, 120425682.
  L-Serine <=> O-Phospho-L-serine. O-Phospho-L-serine + H2O <=> L-Serine + Orthophosphate (R00582, EC 3.1.3.3). Catalysed by phosphoserine phosphatase: aay (120423692).
  O-Phospho-L-serine <=> 3-Phosphonooxypyruvate. O-Phospho-L-serine + 2-Oxoglutarate <=> 3-Phosphonooxypyruvate + L-Glutamate (R04173, EC 2.6.1.52). Catalysed by phosphoserine aminotransferase: 120424234.
  L-Serine <=> L-Cysteine. L-Serine + Hydrogen sulfide <=> L-Cysteine + H2O (R00891, EC 4.2.1.22). Catalysed by cystathionine beta-synthase: 120424282, 120424297.
  L-Serine <=> L-Cystathionine. L-Serine + L-Homocysteine <=> L-Cystathionine + H2O (R01290, EC 4.2.1.22). Catalysed by cystathionine beta-synthase: 120424282, 120424297.
  L-Cystathionine <=> L-Cysteine. L-Cystathionine + H2O <=> L-Cysteine + Ammonia + 2-Oxobutanoate (R01001, EC 4.4.1.1). Catalysed by cystathionine gamma-lyase: 120418082, 120419865, 120427808.
  L-Cystathionine <=> L-Homocysteine. L-Cystathionine + H2O <=> L-Homocysteine + Ammonia + Pyruvate (R01286, EC 4.4.1.13). Catalysed by kynurenine---oxoglutarate transaminase / cysteine-S-conjugate beta-lyase / glutamine---phenylpyruvate transaminase: 120423163, 120429727.
  2-Oxo-5-methylthiopentanoic acid <=> Homomethionine. 2-Oxo-5-methylthiopentanoic acid + L-Amino acid <=> Homomethionine + 2-Oxo acid (R08622, EC 2.6.1.-). Catalysed by branched-chain amino acid aminotransferase: Bcat.
  L-Homocysteine <=> L-Methionine. S-Methyl-L-methionine + L-Homocysteine <=> 2 L-Methionine (R11063, EC 2.1.1.10). Catalysed by homocysteine S-methyltransferase: 120426950.
  D-Glycerate <=> 2-Phospho-D-glycerate. D-Glycerate + ATP <=> 2-Phospho-D-glycerate + ADP (R08572, EC 2.7.1.165). Catalysed by glycerate 2-kinase: 120420624.
  2-Phospho-D-glycerate <=> Phosphoenolpyruvate. 2-Phospho-D-glycerate <=> Phosphoenolpyruvate + H2O (R00658, EC 4.2.1.11). Catalysed by enolase 1/2/3: Eno (120413089), 120430334.
  2-Phospho-D-glycerate <=> 3-Phospho-D-glycerate (R01518, EC 5.4.2.11). Catalysed by 2,3-bisphosphoglycerate-dependent phosphoglycerate mutase: 120416509.
  Ammonia <=> L-Glutamine. L-Glutamine + H2O <=> L-Glutamate + Ammonia (R00256, EC 3.5.1.2, 6.3.5.5). Catalysed by glutaminase: GLS (120414463); carbamoyl-phosphate synthase / aspartate carbamoyltransferase / dihydroorotase: rudimentary.
  L-Proline <=> (S)-1-Pyrroline-5-carboxylate. L-Proline + NAD+ <=> (S)-1-Pyrroline-5-carboxylate + NADH + H+ (R01248, EC 1.5.1.2). Catalysed by pyrroline-5-carboxylate reductase: 120415806, P5cr (120417856), P5cr-2 (120426922).
  L-Proline <=> (S)-1-Pyrroline-5-carboxylate. L-Proline + NADP+ <=> (S)-1-Pyrroline-5-carboxylate + NADPH + H+ (R01251, EC 1.5.1.2). Catalysed by pyrroline-5-carboxylate reductase: 120415806, P5cr, P5cr-2.
  L-Proline <=> (S)-1-Pyrroline-5-carboxylate. L-Proline + Quinone <=> (S)-1-Pyrroline-5-carboxylate + Hydroquinone (R01253, EC 1.5.5.2). Catalysed by proline dehydrogenase: slgA (120414375).
  ATP + Glycerol <=> ADP + sn-Glycerol 3-phosphate (R00847, EC 2.7.1.30). Catalysed by glycerol kinase: 120425435, Gk2 (120426827), Gk1 (120428830).
  ATP + Glycerone <=> ADP + Glycerone phosphate (R01011, EC 2.7.1.29). Catalysed by triose/dihydroxyacetone kinase / FAD-AMP lyase (cyclizing): 120412634, 120422699.
  ADP <=> ATP. ATP + H2O <=> ADP + Orthophosphate (R00086, EC 3.6.1.15). Catalysed by nucleoside-triphosphatase: 120413233.
  ATP + 1-Acylglycerol <=> ADP + 1-Acyl-sn-glycerol 3-phosphate (R02757, EC 2.7.1.94). Catalysed by acylglycerol kinase: Mulk (120428690).
  Links 1-Acylglycerol and Glycerol. 1-Acylglycerol + H2O <=> Glycerol + Fatty acid (R01351, EC 3.1.1.23). Catalysed by abhydrolase domain-containing protein 16A: 120418669.
  Links Glycerol and D-Glyceraldehyde. Glycerol + NAD+ <=> D-Glyceraldehyde + NADH + H+ (R01036, EC 1.1.1.21). Catalysed by aldehyde reductase: 120419472, 120427684, 120428922, 120428923, 120428924, 120428925, 120428926, 120428927, 120431321.
  Links D-Glyceraldehyde and D-Glycerate. D-Glyceraldehyde + NAD+ + H2O <=> D-Glycerate + NADH + H+ (R01752, EC 1.2.1.3). Catalysed by aldehyde dehydrogenase (NAD+): Aldh-III, 120418640, 120427860, Aldh; aldehyde dehydrogenase family 7 member A1: Aldh7A1.
  Links Glycerol and Triacylglycerol. Glycerol + Fatty acid <=> Triacylglycerol (R01350, EC 3.1.1.34). Catalysed by lipoprotein lipase: 120413210.
  Links Triacylglycerol and 1,2-Diacyl-sn-glycerol. Triacylglycerol + H2O <=> 1,2-Diacyl-sn-glycerol + Fatty acid (R02250, EC 3.1.1.3). Catalysed by pancreatic triacylglycerol lipase: 120417811, 120428181, 120432273; gastric triacylglycerol lipase: 120420353.
  1,2-Diacyl-sn-glycerol <=> Phosphatidate. Phosphatidate + H2O <=> 1,2-Diacyl-sn-glycerol + Orthophosphate (R02239, EC 3.1.3.4). Catalysed by phospholipid phosphatase: 120414673, 120426026; phosphatidate phosphatase LPIN: Lpin (120428067); diacylglycerol diphosphate phosphatase / phosphatidate phosphatase: 120432388.
  Phosphatidylserine <=> Phosphatidylethanolamine. Phosphatidylserine <=> Phosphatidylethanolamine + CO2 (R02055, EC 4.1.1.65). Catalysed by phosphatidylserine decarboxylase: Pisd (120425713).
  Phosphatidylethanolamine <=> Phosphatidate. Phosphatidylethanolamine + H2O <=> Ethanolamine + Phosphatidate (R02051, EC 3.1.4.4). Catalysed by phospholipase D1/2: Pld (120415323); phospholipase D3/4: 120421710.
  Phosphatidate <=> CDP-diacylglycerol. CTP + Phosphatidate <=> Diphosphate + CDP-diacylglycerol (R01799, EC 2.7.7.41). Catalysed by phosphatidate cytidylyltransferase: Cds (120418651).
